Aromatic Acid Breakdown in an organism or community that the file does not name
Subsystem of B_fragilis_HM_711 (behzadk/ParaGEM), a genome-scale metabolic model of an organism or community that the file does not name. It holds 3 reactions and 1 gene.
The model file names no subsystems; reactions are grouped by the subsystem or pathway that their identifiers have in BiGG, VMH, KEGG or MetaCyc, so a group may be only a fragment of its pathway.

- H+ [periplasm] + 3 Hydroxyphenylacetic acid [periplasm] -> H+ [cytosol] + 3 Hydroxyphenylacetic acid [cytosol]. HPA permease, no gene assigned.
- H+ + NADH + O2 + 3 Hydroxyphenylacetic acid -> H2O + NAD+ + 3-4-Dihydroxyphenylacetate in the cytosol. HPA monooxygenase (EC 1.14.14.9), no gene assigned.
- Phenylacetic acid [extracellular space] <-> Phenylacetic acid [periplasm]. Phenylacetic acid transport via outer membrane porin, encoded by EIY90378_1.